One subsystem of KBase model GCF_001274895.1, a genome-scale metabolic model of Corynebacterium lactis RW2-5: 28 reactions and 25 genes.
The model file names no subsystems; reactions are grouped by the subsystem or pathway that their identifiers have in BiGG, VMH, KEGG or MetaCyc, so a group may be only a fragment of its pathway.

1. Cob(1)alamin transport via ABC system, EC 3.6.3.33
   H2O [cytosol] + ATP [cytosol] + Cbl [extracellular space] → ADP [cytosol] + Phosphate [cytosol] + H+ [cytosol] + Cbl [cytosol]
   Genes: CLAC_RS00420 and CLAC_RS09380 and CLAC_RS09385

2. D-glucosamine transport via PEP:Pyr PTS
   Phosphoenolpyruvate [cytosol] + GLUM [extracellular space] ⇌ Pyruvate [cytosol] + D-Glucosamine phosphate [cytosol]
   Genes: CLAC_RS08045 and CLAC_RS05460

3. D-fructose transport via PEP:Pyr PTS
   Phosphoenolpyruvate [cytosol] + D-Fructose [extracellular space] ⇌ Pyruvate [cytosol] + D-fructose-1-phosphate [cytosol]
   Genes: CLAC_RS05465 and CLAC_RS08045 and CLAC_RS05460

4. mannitol transport via PEP:Pyr PTS
   Phosphoenolpyruvate [cytosol] + D-Mannitol [extracellular space] ⇌ Pyruvate [cytosol] + D-mannitol-1-phosphate [cytosol]
   Genes: CLAC_RS08045 and CLAC_RS05460

5. maltose transport via PEP:Pyr PTS
   Phosphoenolpyruvate [cytosol] + Maltose [extracellular space] ⇌ Pyruvate [cytosol] + maltose-6-phosphate [cytosol]
   Genes: CLAC_RS08045 and CLAC_RS05460

6. sucrose transport via PEP:Pyr PTS
   Phosphoenolpyruvate [cytosol] + Sucrose [extracellular space] ⇌ Pyruvate [cytosol] + 6-Phosphosucrose [cytosol]
   Genes: CLAC_RS08045 and CLAC_RS05460

7. Galactitol transport via PEP:Pyr PTS
   Phosphoenolpyruvate [cytosol] + Dulcose [extracellular space] ⇌ Pyruvate [cytosol] + Galactitol 1-phosphate [cytosol]
   Genes: CLAC_RS08045 and CLAC_RS05460

8. N-Acetyl-D-glucosamine transport via PEP:Pyr PTS
   Phosphoenolpyruvate [cytosol] + N-Acetyl-D-glucosamine [extracellular space] ⇌ Pyruvate [cytosol] + N-Acetyl-D-glucosamine 6-phosphate [cytosol]
   Genes: CLAC_RS08045 and CLAC_RS05460

9. arbutin transport via PEP:Pyr PTS
   Phosphoenolpyruvate [cytosol] + Ursin [extracellular space] ⇌ Pyruvate [cytosol] + Arbutin-6P [cytosol]
   Genes: CLAC_RS08035 and CLAC_RS08045 and CLAC_RS05460

10. D-sorbitol transport via PEP:Pyr PTS
   Phosphoenolpyruvate [cytosol] + Sorbitol [extracellular space] ⇌ Pyruvate [cytosol] + Sorbitol 6-phosphate [cytosol]
   Genes: CLAC_RS08045 and CLAC_RS05460

11. D-mannose transport via PEP:Pyr PTS
   Phosphoenolpyruvate [cytosol] + D-Mannose [extracellular space] ⇌ Pyruvate [cytosol] + D-mannose-6-phosphate [cytosol]
   Genes: CLAC_RS08045 and CLAC_RS05460

12. D-glucose transport via PEP:Pyr PTS
   D-Glucose [extracellular space] + Phosphoenolpyruvate [cytosol] ⇌ Pyruvate [cytosol] + D-glucose-6-phosphate [cytosol]
   Genes: CLAC_RS08045 and CLAC_RS05460

13. trehalose transport via PEP:Pyr PTS
   Phosphoenolpyruvate [cytosol] + TRHL [extracellular space] ⇌ Pyruvate [cytosol] + Trehalose 6-phosphate [cytosol]
   Genes: CLAC_RS08045 and CLAC_RS05460

14. Na+/glutamate symport
   L-Glutamate [extracellular space] + Na+ [extracellular space] ⇌ L-Glutamate [cytosol] + Na+ [cytosol]
   Genes: CLAC_RS08200 and CLAC_RS08060

15. Succintate transport via proton symport (3 H)
   Succinate [extracellular space] + 3 H+ [extracellular space] ⇌ Succinate [cytosol] + 3 H+ [cytosol]
   Genes: CLAC_RS06365

16. nonpolar-amino-acid-transporting ATPase, EC 3.6.3.22
   H2O [cytosol] + ATP [cytosol] + L-Methionine [extracellular space] → ADP [cytosol] + Phosphate [cytosol] + L-Methionine [cytosol] + H+ [cytosol]
   Genes: CLAC_RS02345 and CLAC_RS02355

17. D-methionine transport via ABC system, EC 7.4.2.j
   H2O [cytosol] + ATP [cytosol] + D-Methionine [extracellular space] → ADP [cytosol] + Phosphate [cytosol] + H+ [cytosol] + D-Methionine [cytosol]
   Genes: CLAC_RS02345 and CLAC_RS02355

18. L-asparate transport via proton symport (3 H)
   L-Aspartate [extracellular space] + 3 H+ [extracellular space] ⇌ L-Aspartate [cytosol] + 3 H+ [cytosol]
   Genes: CLAC_RS06365

19. L-arabinose transport via ABC system
   H2O [cytosol] + ATP [cytosol] + L-Arabinose [extracellular space] → ADP [cytosol] + Phosphate [cytosol] + H+ [cytosol] + L-Arabinose [cytosol]
   Genes: (CLAC_RS08235 and CLAC_RS08230) or CLAC_RS00765

20. ATP phosphohydrolase (disaccharide-importing), EC 3.6.3.18
   H2O [cytosol] + ATP [cytosol] + Amylotriose [extracellular space] → ADP [cytosol] + Phosphate [cytosol] + H+ [cytosol] + Amylotriose [cytosol]
   Genes: CLAC_RS00750 and CLAC_RS08250 and CLAC_RS00760

21. Maltose-ABC transport, EC 3.6.3.18, 3.6.3.19, 3.A.1.1.-
   H2O [cytosol] + ATP [cytosol] + Maltose [extracellular space] → ADP [cytosol] + Phosphate [cytosol] + H+ [cytosol] + Maltose [cytosol]
   Genes: CLAC_RS08250 or (CLAC_RS08235 and CLAC_RS08230) or CLAC_RS00765 or (CLAC_RS00750 and CLAC_RS00760)

22. Glycine betaine transport via ABC system, EC 3.A.1.12.-
   H2O [cytosol] + ATP [cytosol] + BET [extracellular space] → ADP [cytosol] + Phosphate [cytosol] + H+ [cytosol] + BET [cytosol]
   Genes: CLAC_RS11305 or CLAC_RS11290 or CLAC_RS11295

23. nonpolar-amino-acid-transporting ATPase, EC 3.6.3.22
   H2O [cytosol] + ATP [cytosol] + L-Proline [extracellular space] → ADP [cytosol] + Phosphate [cytosol] + H+ [cytosol] + L-Proline [cytosol]
   Genes: CLAC_RS11305 or CLAC_RS11290

24. manganese transport in via proton symport, EC 2.A.55.-.-
   Mn2+ [extracellular space] + H+ [extracellular space] → Mn2+ [cytosol] + H+ [cytosol]
   Genes: CLAC_RS00710

25. maltohexaose transport via ABC system
   H2O [cytosol] + ATP [cytosol] + Maltohexaose [extracellular space] → ADP [cytosol] + Phosphate [cytosol] + H+ [cytosol] + Maltohexaose [cytosol]
   Genes: CLAC_RS00760 or CLAC_RS08250 or CLAC_RS00750

26. ATP phosphohydrolase (polar-amino-acid-importing), EC 3.6.3.21, 7.4.2.1
   H2O [cytosol] + ATP [cytosol] + L-Glutamine [extracellular space] → ADP [cytosol] + Phosphate [cytosol] + L-Glutamine [cytosol] + H+ [cytosol]
   Genes: CLAC_RS10810

27. thiamine transport via ABC system, EC 7.6.2.p
   H2O [cytosol] + ATP [cytosol] + Thiamin [extracellular space] → ADP [cytosol] + Phosphate [cytosol] + H+ [cytosol] + Thiamin [cytosol]
   Genes: CLAC_RS04040 and CLAC_RS04045

28. D-Glucose-ABC transport, EC 7.5.2.-
   H2O [cytosol] + ATP [cytosol] + D-Glucose [extracellular space] → ADP [cytosol] + Phosphate [cytosol] + D-Glucose [cytosol] + H+ [cytosol]
   Genes: (CLAC_RS08235 and CLAC_RS08230) or CLAC_RS00765

Genes: CLAC_RS00420, CLAC_RS09380, CLAC_RS09385, CLAC_RS08045, CLAC_RS05460, CLAC_RS05465, CLAC_RS08200, CLAC_RS08060, CLAC_RS06365, CLAC_RS02345, CLAC_RS02355, CLAC_RS08035, CLAC_RS08235, CLAC_RS08230, CLAC_RS00765, CLAC_RS00750, CLAC_RS08250, CLAC_RS00760, CLAC_RS11305, CLAC_RS11290, CLAC_RS11295, CLAC_RS00710, CLAC_RS10810, CLAC_RS04040, CLAC_RS04045

Subsystem: Transport, Inner Membrane